One subsystem of filtered-Reactions.tbl (DriesClose/Validation-PaRMMoSaHN), a genome-scale metabolic model of an organism or community that the file does not name: 23 reactions and 5 genes.

reaction | equation | compartment | EC | gene rule | PMID
2,5-dioxopentanoate:NADP+ 5-oxidoreductase | H2O + NADP + 2,5-Dioxopentanoate ⇌ 2 H+ + 2-Oxoglutarate + NADPH | cytosol | 1.2.1.26 | HFBJIN_04055 or HFBJIN_10130 or HFBJIN_11770 or HFBJIN_13430 or HFBJIN_25270 | -
Acetaldehyde:NAD+ oxidoreductase | H2O + NAD + Acetaldehyde → 2 H+ + NADH + Acetate | cytosol | 1.2.1.5 | HFBJIN_04055 or HFBJIN_10130 or HFBJIN_11770 or HFBJIN_13430 or HFBJIN_25270 | -
3-aminopropanal:NAD+ oxidoreductase | 2 H+ + NADH + beta-Alanine ⇌ H2O + NAD + 3-Aminopropanal | cytosol | 1.2.1.19, 1.5.1.35 | HFBJIN_04055 or HFBJIN_10130 or HFBJIN_11770 or HFBJIN_13430 or HFBJIN_25270 | -
D-Glyceraldehyde:NAD+ oxidoreductase | H2O + NAD + D-Glyceraldehyde → 2 H+ + NADH + Glycerate | cytosol | 1.2.1.3, 1.1.1.70 | HFBJIN_04055 or HFBJIN_10130 or HFBJIN_11770 or HFBJIN_13430 or HFBJIN_25270 | -
4-Aminobutyraldehyde:NAD+ oxidoreductase | H2O + NADP + 4-Aminobutanal → 2 H+ + NADPH + GABA | cytosol | 1.2.1.3, 1.1.1.70 | HFBJIN_04055 or HFBJIN_10130 or HFBJIN_11770 or HFBJIN_13430 or HFBJIN_25270 | -
4-aminobutanal:NAD+ 1-oxidoreductase | H2O + NAD + 4-Aminobutanal → 2 H+ + NADH + GABA | cytosol | 1.2.1.19, 1.5.1.35 | HFBJIN_04055 or HFBJIN_10130 or HFBJIN_11770 or HFBJIN_13430 or HFBJIN_25270 | -
Indole-3-acetaldehyde:NAD+ oxidoreductase | H2O + NAD + Indoleacetaldehyde ⇌ 2 H+ + NADH + Indoleacetate | cytosol | 1.2.1.3, 1.1.1.70 | HFBJIN_04055 or HFBJIN_10130 or HFBJIN_11770 or HFBJIN_13430 or HFBJIN_25270 | -
2-Propyn-1-al:NAD+ oxidoreductase | H2O + NAD + 2-Propyn-1-al ⇌ 2 H+ + NADH + Propynoate | cytosol | 1.2.1.3, 1.1.1.70 | HFBJIN_04055 or HFBJIN_10130 or HFBJIN_11770 or HFBJIN_13430 or HFBJIN_25270 | -
D-Glucuronolactone:NAD+ oxidoreductase | 2 H2O + NAD + Glucurone → 3 H+ + NADH + D-Glucarate | cytosol | 1.2.1.3, 1.1.1.70 | HFBJIN_04055 or HFBJIN_10130 or HFBJIN_11770 or HFBJIN_13430 or HFBJIN_25270 | -
4-Trimethylammoniobutanal:NAD+ 1-oxidoreductase | H2O + NAD + 4-Trimethylammoniobutanal ⇌ 2 H+ + NADH + gamma-butyrobetaine | cytosol | 1.2.1.47 | HFBJIN_04055 or HFBJIN_10130 or HFBJIN_11770 or HFBJIN_13430 or HFBJIN_25270 | -
3,4-Dihydroxyphenylacetaldehyde:NAD+ oxidoreductase | H2O + NAD + Protocatechuatealdehyde ⇌ 2 H+ + NADH + Homoprotocatechuate | cytosol | 1.2.1.29 | HFBJIN_04055 or HFBJIN_10130 or HFBJIN_11770 or HFBJIN_13430 or HFBJIN_25270 | -
(S)-Methylmalonate semialdehyde:NAD+ oxidoreductase | H2O + NAD + 3-Oxo-2-methylpropanoate ⇌ 2 H+ + NADH + Methylmalonate | cytosol | 1.2.1.3, 1.1.1.70 | HFBJIN_04055 or HFBJIN_10130 or HFBJIN_11770 or HFBJIN_13430 or HFBJIN_25270 | -
Imidazole acetaldehyde:NAD+ oxidoreductase | H2O + NAD + Imidazole acetaldehyde ⇌ 2 H+ + NADH + 4-Imidazoleacetate | cytosol | 1.2.1.3, 1.1.1.70 | HFBJIN_04055 or HFBJIN_10130 or HFBJIN_11770 or HFBJIN_13430 or HFBJIN_25270 | -
3alpha,7alpha-Dihydroxy-5beta-cholestan-26-al:NAD+ oxidoreductase | H2O + NAD + 3alpha,7alpha-Dihydroxy-5beta-cholestan-26-al ⇌ 2 H+ + NADH + 3alpha,7alpha-Dihydroxy-5beta-cholestanate | cytosol | 1.2.1.3, 1.1.1.70 | HFBJIN_04055 or HFBJIN_10130 or HFBJIN_11770 or HFBJIN_13430 or HFBJIN_25270 | -
3,4-Dihydroxymandelaldehyde:NAD+ oxidoreductase | H2O + NAD + 3,4-Dihydroxymandelaldehyde ⇌ 2 H+ + NADH + Dihydroxymandelic acid | cytosol | 1.2.1.5 | HFBJIN_04055 or HFBJIN_10130 or HFBJIN_11770 or HFBJIN_13430 or HFBJIN_25270 | -
3-Methoxy-4-hydroxyphenylglycolaldehyde:NAD+ oxidoreductase | H2O + NAD + 3-Methoxy-4-hydroxyphenylglycolaldehyde ⇌ 2 H+ + NADH + Vanillylmandelic acid | cytosol | 1.2.1.5 | HFBJIN_04055 or HFBJIN_10130 or HFBJIN_11770 or HFBJIN_13430 or HFBJIN_25270 | -
5-Hydroxyindoleacetaldehyde:NAD+ oxidoreductase | H2O + NAD + 5-Hydroxyindoleacetaldehyde ⇌ 2 H+ + NADH + 5-Hydroxyindoleacetate | cytosol | 1.2.1.3, 1.1.1.70 | HFBJIN_04055 or HFBJIN_10130 or HFBJIN_11770 or HFBJIN_13430 or HFBJIN_25270 | -
N4-Acetylaminobutanal:NAD+ oxidoreductase | H2O + NAD + N4-Acetylaminobutanal ⇌ 2 H+ + NADH + 4-Acetamidobutanoate | cytosol | 1.2.1.3, 1.1.1.70 | HFBJIN_04055 or HFBJIN_10130 or HFBJIN_11770 or HFBJIN_13430 or HFBJIN_25270 | -
Chloroacetaldehyde:NAD+ oxidoreductase | H2O + NAD + 2-Chloroethanal ⇌ 2 H+ + NADH + Chloroacetic acid | cytosol | 1.2.1.3, 1.1.1.70 | HFBJIN_04055 or HFBJIN_10130 or HFBJIN_11770 or HFBJIN_13430 or HFBJIN_25270 | -
Aldehyde:NAD+ oxidoreductase | H2O + NAD + Perillaldehyde ⇌ 2 H+ + NADH + Perillic acid | cytosol | 1.2.1.3, 1.1.1.70 | HFBJIN_04055 or HFBJIN_10130 or HFBJIN_11770 or HFBJIN_13430 or HFBJIN_25270 | -
1-octanal dehydrogenase (NAD+) | H2O + NAD + octanal ⇌ 2 H+ + NADH + octanoate | cytosol | 1.2.1.3, 1.1.1.70 | HFBJIN_04055 or HFBJIN_10130 or HFBJIN_11770 or HFBJIN_13430 or HFBJIN_25270 | -
fatty aldehyde dehydrogenase | H2O + NAD + 1-Octanal ⇌ 2 H+ + NADH + octanoate | cytosol | 1.2.1.3, 1.1.1.70 | HFBJIN_04055 or HFBJIN_10130 or HFBJIN_11770 or HFBJIN_13430 or HFBJIN_25270 | -
3-Butyn-1-al:NAD+ oxidoreductase | H2O + NAD + 3-Butyn-1-al ⇌ 2 H+ + NADH + 3-Butynoate | cytosol | 1.2.1.3, 1.1.1.70 | HFBJIN_04055 or HFBJIN_10130 or HFBJIN_11770 or HFBJIN_13430 or HFBJIN_25270 | -

Subsystem: histamine degradation